Cardiolipin Biosynthesis CL(16:0/20:4(5Z,8Z,11Z,14Z)/20:4(5Z,8Z,11Z,14Z)/18:1(11Z)) (SMP0027328, PW028205)

Organism: Homo sapiens
Category: Metabolic

Description:
Cardiolipin (CL) is an important component of the inner mitochondrial membrane where it constitutes about 20% of the total lipid composition. It is essential for the optimal function of numerous enzymes that are involved in mitochondrial energy metabolism. (Wikipedia) Cardiolipin biosynthesis occurs mainly in the mitochondria, but there also exists an alternative synthesis route for CDP-diacylglycerol that takes place in the endoplasmic reticulum. This second route may supplement this pathway. All membrane-localized enzymes are coloured dark green in the image. First, dihydroxyacetone phosphate (or glycerone phosphate) from glycolysis is used by the cytosolic enzyme glycerol-3-phosphate dehydrogenase [NAD(+)] to synthesize sn-glycerol 3-phosphate. Second, the mitochondrial outer membrane enzyme glycerol-3-phosphate acyltransferase esterifies an acyl-group to the sn-1 position of sn-glycerol 3-phosphate to form 1-acyl-sn-glycerol 3-phosphate (lysophosphatidic acid or LPA). Third, the enzyme 1-acyl-sn-glycerol-3-phosphate acyltransferase converts LPA into phosphatidic acid (PA or 1,2-diacyl-sn-glycerol 3-phosphate) by esterifying an acyl-group to the sn-2 position of the glycerol backbone. PA is then transferred to the inner mitochondrial membrane to continue cardiolipin synthesis. Fourth, magnesium-dependent phosphatidate cytidylyltransferase catalyzes the conversion of PA into CDP-diacylglycerol. Fifth, CDP-diacylglycerol--glycerol-3-phosphate 3-phosphatidyltransferase synthesizes phosphatidylglycerophosphate (PGP). Sixth, phosphatidylglycerophosphatase and protein-tyrosine phosphatase dephosphorylates PGP to form phosphatidylglycerol (PG). Last, cardiolipin synthase catalyzes the synthesis of cardiolipin by transferring a phosphatidyl group from a second CDP-diacylglycerol to PG. It requires a divalent metal cation cofactor.

Steps:
1. NADH + Dihydroxyacetone phosphate + Hydrogen Ion => NAD + Glycerol 3-phosphate; enzyme: Glycerol-3-phosphate dehydrogenase [NAD(+)], cytoplasmic (GPD1)
2. Palmityl-CoA + Glycerol 3-phosphate => Coenzyme A + LPA(16:0/0:0); enzyme: Glycerol-3-phosphate acyltransferase 1, mitochondrial (GPAM)
3. Arachidonyl-CoA + LPA(16:0/0:0) => Coenzyme A + PA(16:0/20:4(5Z,8Z,11Z,14Z)); enzyme: 1-acyl-sn-glycerol-3-phosphate acyltransferase epsilon (AGPAT5)
4. Cytidine triphosphate + PA(16:0/20:4(5Z,8Z,11Z,14Z)) => CDP-DG(16:0/20:4(5Z,8Z,11Z,14Z)) + Pyrophosphate; enzyme: Phosphatidate cytidylyltransferase 2 (CDS2); EC 2.7.7.41
5. CDP-DG(16:0/20:4(5Z,8Z,11Z,14Z)) + Glycerol 3-phosphate => Cytidine monophosphate + PGP(16:0/20:4(5Z,8Z,11Z,14Z)); enzyme: CDP-diacylglycerol--glycerol-3-phosphate 3-phosphatidyltransferase, mitochondrial (PGS1); EC 2.7.8.5
6. Water + PGP(16:0/20:4(5Z,8Z,11Z,14Z)) => PG(16:0/20:4(5Z,8Z,11Z,14Z)) + Phosphate; enzyme: Phosphatidylglycerophosphatase and protein-tyrosine phosphatase 1 (PTPMT1)
7. CDP-DG(20:4(5Z,8Z,11Z,14Z)/18:1(11Z)) + PG(16:0/20:4(5Z,8Z,11Z,14Z)) => Cytidine monophosphate + CL(16:0/20:4(5Z,8Z,11Z,14Z)/20:4(5Z,8Z,11Z,14Z)/18:1(11Z)); enzyme: Cardiolipin synthase (CRLS1)

Linked pathways:
Glycolysis via Dihydroxyacetone phosphate

Proteins:
Phosphatidate cytidylyltransferase 2 (CDS2, O95674); Cardiolipin synthase (CRLS1, Q9UJA2); CDP-diacylglycerol--glycerol-3-phosphate 3-phosphatidyltransferase, mitochondrial (PGS1, Q32NB8); Glycerol-3-phosphate acyltransferase 1, mitochondrial (GPAM, Q9HCL2); Glycerol-3-phosphate dehydrogenase [NAD(+)], cytoplasmic (GPD1, P21695); Phosphatidylglycerophosphatase and protein-tyrosine phosphatase 1 (PTPMT1, Q8WUK0); 1-acyl-sn-glycerol-3-phosphate acyltransferase epsilon (AGPAT5, Q9NUQ2)

Metabolites:
Arachidonyl-CoA; CDP-DG(16:0/20:4(5Z,8Z,11Z,14Z)); CDP-DG(20:4(5Z,8Z,11Z,14Z)/18:1(11Z)); CL(16:0/20:4(5Z,8Z,11Z,14Z)/20:4(5Z,8Z,11Z,14Z)/18:1(11Z)); Coenzyme A; Cytidine monophosphate; Cytidine triphosphate; Dihydroxyacetone phosphate; Glycerol 3-phosphate; Hydrogen Ion; LPA(16:0/0:0); NAD; NADH; PA(16:0/20:4(5Z,8Z,11Z,14Z)); PG(16:0/20:4(5Z,8Z,11Z,14Z)); PGP(16:0/20:4(5Z,8Z,11Z,14Z)); Palmityl-CoA; Phosphate; Pyrophosphate; Water

References:
PMID 16678169, PMID 21173190, PMID 22409430, PMID 18238778, PMID 16460752, PMID 24549054, PMID 7772607, PMID 14702039, PMID 17974005